One subsystem of GCA_000020225.1 (dienerlab/2026_strain_course), a genome-scale metabolic model of an organism or community that the file does not name: 7 reactions and 1 gene.

- Fumarate + Menaquinol 8 => Succinate + Menaquinone 8 in the cytosol. fumarate reductase (EC 1.3.5.1), encoded by CP001071_1_1083.
- Succinate + Ubiquinone-8 => Fumarate + Ubiquinol-8 in the cytosol. fumarate reductase complex (i.e. FRD, involved in anaerobic respiration, repressed in aerobic respiration) (EC 1.3.5.1), encoded by CP001071_1_1083.
- Fumarate + 2-Demethylmenaquinol 8 => Succinate + 2-Demethylmenaquinone 8 in the cytosol. fumarate reductase (EC 1.3.5.1), encoded by CP001071_1_1083.
- Succinate + Ubiquinone-6 => Fumarate + Ubiquinol-6 in the cytosol. Succinic dehydrogenase (EC 1.3.5.1), encoded by CP001071_1_1083.
- Fumarate + Menaquinol6 => Succinate + Menaquinone6 in the cytosol. fumarate reductase (EC 1.3.5.1), encoded by CP001071_1_1083.
- Fumarate [cytosol] + mql7 [extracellular space] <=> Succinate [cytosol] + Menaquinone 7 [extracellular space]. succinate dehydrogenase (menaquinol 7:0 proton) (EC 1.3.5.1), encoded by CP001071_1_1083.
- Fumarate [cytosol] + methymenaquinol 7 [extracellular space] => Succinate [cytosol] + methylmenaquinone 7 [extracellular space]. succinate dehydrogenase (methylmenaquinol 7: 0proton) (EC 1.3.5.1), encoded by CP001071_1_1083.

Subsystem: succinate to cytochrome c oxidase via plastocyanin